Path2Models BMID000000140870: genome-scale metabolic model of Yersinia pestis (strain D106004)
Generated automatically from KEGG and MetaCyc with the SuBliMinaL Toolbox for the Path2Models project (PMID 24180668). The file also holds 1113 placeholder transport steps without genes, one for each metabolite, which are not listed.

The model has 1170 reactions, 2169 metabolites and 735 genes. Metabolites by compartment: intracellular 1069, extracellular 1067, biomass 33.
The model assigns no subsystems; reactions are grouped by the KEGG pathway of their KEGG reaction, so a group may be only a fragment of its pathway. Arrows are two-way because the pipeline did not curate directions.

Subsystems (reactions, genes):
- Purine metabolism: 92, 76
- Pyrimidine metabolism: 73, 51
- Amino sugar and nucleotide sugar metabolism: 50, 47
- Arginine and proline metabolism: 47, 38
- Glycolysis / Gluconeogenesis: 43, 44
- Pyruvate metabolism: 36, 47
- Glycine, serine and threonine metabolism: 33, 34
- Cysteine and methionine metabolism: 33, 25
- Alanine, aspartate and glutamate metabolism: 31, 30
- Phenylalanine, tyrosine and tryptophan biosynthesis: 31, 22
- Glycerophospholipid metabolism: 29, 24
- Methane metabolism: 28, 43
- Fatty acid biosynthesis: 28, 20
- Ubiquinone and other terpenoid-quinone biosynthesis: 28, 19
- Pentose phosphate pathway: 27, 33
- Galactose metabolism: 27, 20
- Folate biosynthesis: 27, 17
- Starch and sucrose metabolism: 26, 26
- Carbon fixation pathways in prokaryotes: 26, 51
- Pentose and glucuronate interconversions: 26, 27
- Fatty acid degradation: 26, 8
- One carbon pool by folate: 26, 16
- Fructose and mannose metabolism: 25, 26
- Citrate cycle (TCA cycle): 25, 32
- Aminoacyl-tRNA biosynthesis: 25, 26
- Valine, leucine and isoleucine biosynthesis: 24, 16
- Glyoxylate and dicarboxylate metabolism: 22, 27
- Reactions with no subsystem: 21, 49
- Carbon fixation in photosynthetic organisms: 20, 22
- Pantothenate and CoA biosynthesis: 20, 20
- Porphyrin and chlorophyll metabolism: 20, 20
- Fatty acid elongation: 19, 8
- Tyrosine metabolism: 19, 16
- Lipopolysaccharide biosynthesis: 19, 15
- Nicotinate and nicotinamide metabolism: 19, 16
- Propanoate metabolism: 18, 16
- Valine, leucine and isoleucine degradation: 17, 13
- Glutathione metabolism: 17, 15
- Butanoate metabolism: 17, 27
- Vitamin B6 metabolism: 17, 8
- Nitrogen metabolism: 16, 14
- Histidine metabolism: 16, 13
- Biotin metabolism: 16, 17
- Lysine biosynthesis: 15, 14
- Terpenoid backbone biosynthesis: 15, 11
- Sulfur metabolism: 14, 15
- Peptidoglycan biosynthesis: 14, 10
- Inositol phosphate metabolism: 13, 10
- Phenylalanine metabolism: 12, 9
- Selenocompound metabolism: 12, 13
- Thiamine metabolism: 12, 11
- Riboflavin metabolism: 12, 9
- Cyanoamino acid metabolism: 10, 9
- Biosynthesis of unsaturated fatty acids: 9, 15
- Lysine degradation: 9, 11
- Glycerolipid metabolism: 9, 11
- Benzoate degradation: 8, 8
- beta-Alanine metabolism: 8, 7
- Tryptophan metabolism: 7, 6
- D-Glutamine and D-glutamate metabolism: 7, 9
- Chlorocyclohexane and chlorobenzene degradation: 7, 2
- C5-Branched dibasic acid metabolism: 6, 11
- Taurine and hypotaurine metabolism: 6, 8
- Streptomycin biosynthesis: 6, 7
- Lipoic acid metabolism: 6, 3
- Ascorbate and aldarate metabolism: 5, 7
- Dioxin degradation: 5, 2
- Phosphonate and phosphinate metabolism: 5, 8
- Sphingolipid metabolism: 5, 3
- Aminobenzoate degradation: 4, 5
- Isoquinoline alkaloid biosynthesis: 4, 3
- Ether lipid metabolism: 4, 1
- Arachidonic acid metabolism: 4, 3
- Toluene degradation: 4, 3
- Chloroalkane and chloroalkene degradation: 4, 3
- Phenylpropanoid biosynthesis: 4, 3
- Glucosinolate biosynthesis: 3, 3
- Butirosin and neomycin biosynthesis: 3, 3
- Nitrotoluene degradation: 3, 1
- Biosynthesis of siderophore group nonribosomal peptides: 2, 2
- Geraniol degradation: 2, 2
- Novobiocin biosynthesis: 2, 3
- Tropane, piperidine and pyridine alkaloid biosynthesis: 2, 2
- Xylene degradation: 2, 2
- Fluorobenzoate degradation: 2, 1
- D-Alanine metabolism: 2, 3
- Polyketide sugar unit biosynthesis: 2, 2
- alpha-Linolenic acid metabolism: 2, 1
- Naphthalene degradation: 2, 2
- Limonene and pinene degradation: 2, 2
- Caprolactam degradation: 2, 2
- Glycosphingolipid biosynthesis - ganglio series: 2, 1
- Retinol metabolism: 2, 1
- Glycosaminoglycan degradation: 2, 1
- Atrazine degradation: 1, 3
- Synthesis and degradation of ketone bodies: 1, 1
- Betalain biosynthesis: 1, 1
- Indole alkaloid biosynthesis: 1, 1
- Benzoxazinoid biosynthesis: 1, 1
- Biosynthesis of vancomycin group antibiotics: 1, 1
- Tetracycline biosynthesis: 1, 4
- Aflatoxin biosynthesis: 1, 4
- Biosynthesis of type II polyketide products: 1, 2
- Linoleic acid metabolism: 1, 1
- Zeatin biosynthesis: 1, 1
- Ethylbenzene degradation: 1, 1
- Biosynthesis of ansamycins: 1, 3

Biomass reaction BIOMASS_REACTION: glycine + L-tyrosine zwitterion + L-aspartate(1-) + L-lysinium(1+) + L-threonine zwitterion + L-isoleucine zwitterion + L-leucine zwitterion + L-valine zwitterion + L-argininium(1+) + L-asparagine zwitterion + glutamate(1-) + L-glutamine zwitterion + L-proline + L-histidine zwitterion + L-alanine zwitterion + L-serine + L-cysteine zwitterion + L-methionine zwitterion + L-phenylalanine + L-tryptophan zwitterion + AMP + GMP(3-) + CMP + UMP(2-) + dAMP + dGMP(2-) + dCMP(2-) + dTMP + glycogen + ATP => ADP + phosphate + biomass